One subsystem of AGORA2 Salmonella enterica subsp enterica serovar Gallinarum str 9, a genome-scale metabolic model of Salmonella enterica subsp enterica serovar Gallinarum str 9, version 2.01: 127 reactions and 8 genes.

- 10-methyl-trans-undec-2-enoyl-ACP + H+ + NADH => 10-methyl-undecanoyl-ACP + NAD+ in the cytosol. 10-methyl-trans-undec-2-enoyl-ACPNAD+ oxidoreductase (A-specific) (EC 1.3.1.9), encoded by SG9_RS13920. MetaNetX MNXR27722.
- 10-methyl-undecanoyl-ACP + H+ + Malonyl-[acyl-carrier protein] => 12-methyl-3-oxo-tridecanoyl-ACP + acyl carrier protein + CO2 in the cytosol. 10-methyl-undecanoyl-ACPmalonyl-[acyl-carrier-protein] C-acyltransferase (decarboxylating) (EC 2.3.1.41), encoded by SG9_RS16125 and SG9_RS16145. MetaNetX MNXR47572.
- 12-methyl-3-oxo-tridecanoyl-ACP + H+ + NADPH <=> 12-methyl-3-hydroxy-tridecanoyl-ACP + NADP+ in the cytosol. 12-methyl-3-oxo-tridecanoyl-ACPNADP+ oxidoreductase (EC 1.1.1.100), encoded by SG9_RS16135. MetaNetX MNXR27700.
- acyl carrier protein + CO2 + H2O + Myristoyl-ACP (n-C14:0ACP) + 2 NADP+ => Dodecanoyl-ACP (n-C12:0ACP) + 3 H+ + Malonyl-[acyl-carrier protein] + 2 NADPH in the cytosol. Fatty-acyl-ACP synthase (n-C14:0ACP), reversed, no gene assigned. MetaNetX MNXR55397.
- Dodecanoyl-ACP (n-C12:0ACP) + H+ + Malonyl-[acyl-carrier protein] => 3-Oxotetradecanoyl-[acyl-carrier protein] + acyl carrier protein + CO2 in the cytosol. 3-oxoacyl-[acyl-carrier-protein] synthase (n-C14:0) (EC 2.3.1.41), encoded by (SG9_RS16145 and SG9_RS16125) or SG9_RS18255. MetaNetX MNXR81382.
- 3-Oxotetradecanoyl-[acyl-carrier protein] + H+ + NADPH <=> (R)-3-Hydroxytetradecanoyl-[acyl-carrier protein] + NADP+ in the cytosol. 3-oxoacyl-[acyl-carrier-protein] reductase (n-C14:0) (EC 1.1.1.100), encoded by SG9_RS16135. MetaNetX MNXR68185.
- (R)-3-Hydroxytetradecanoyl-[acyl-carrier protein] => H2O + trans-Tetradec-2-enoyl-[acyl-carrier protein] in the cytosol. 3-hydroxyacyl-[acyl-carrier-protein] dehydratase (n-C14:0) (EC 4.2.1.59), no gene assigned. MetaNetX MNXR68170.
- H+ + NADH + trans-Tetradec-2-enoyl-[acyl-carrier protein] => Myristoyl-ACP (n-C14:0ACP) + NAD+ in the cytosol. enoyl-[acyl-carrier-protein] reductase (NADH) (n-C14:0) (EC 1.3.1.9), encoded by SG9_RS13920. MetaNetX MNXR68773.
- H+ + Malonyl-[acyl-carrier protein] + Myristoyl-ACP (n-C14:0ACP) => 3-Oxohexadecanoyl-[acyl-carrier protein] + acyl carrier protein + CO2 in the cytosol. 3-oxoacyl-[acyl-carrier-protein] synthase (n-C16:0) (EC 2.3.1.41), encoded by (SG9_RS16145 and SG9_RS16125) or SG9_RS18255. MetaNetX MNXR81383.
- 3-Oxohexadecanoyl-[acyl-carrier protein] + H+ + NADPH <=> R-3-hydroxypalmitoyl-[acyl-carrier protein] + NADP+ in the cytosol. 3-oxoacyl-[acyl-carrier-protein] reductase (n-C16:0) (EC 1.1.1.100), encoded by SG9_RS16135. MetaNetX MNXR68186.
- R-3-hydroxypalmitoyl-[acyl-carrier protein] => H2O + trans-Hexadec-2-enoyl-[acyl-carrier protein] in the cytosol. 3-hydroxyacyl-[acyl-carrier-protein] dehydratase (n-C16:0) (EC 4.2.1.59), no gene assigned. MetaNetX MNXR68172.
- H+ + NADH + trans-Hexadec-2-enoyl-[acyl-carrier protein] => NAD+ + Palmitoyl-ACP (n-C16:0ACP) in the cytosol. enoyl-[acyl-carrier-protein] reductase (NADH) (n-C16:0) (EC 1.3.1.9), encoded by SG9_RS13920. MetaNetX MNXR74372.
- H+ + Malonyl-[acyl-carrier protein] + Palmitoyl-ACP (n-C16:0ACP) => 3-Oxooctadecanoyl-[acyl-carrier protein] + acyl carrier protein + CO2 in the cytosol. 3-oxoacyl-[acyl-carrier-protein] synthase (n-C18:0) (EC 2.3.1.41), encoded by SG9_RS16145 and SG9_RS16125. MetaNetX MNXR79893.
- 3-Oxooctadecanoyl-[acyl-carrier protein] + H+ + NADPH <=> (R)-3-Hydroxyoctadecanoyl-[acyl-carrier protein] + NADP+ in the cytosol. 3-oxoacyl-[acyl-carrier-protein] reductase (n-C18:0) (EC 1.1.1.100), encoded by SG9_RS16135. MetaNetX MNXR27735.
- (R)-3-Hydroxyoctadecanoyl-[acyl-carrier protein] => H2O + trans-octadec-2-enoyl-[acyl-carrier protein] in the cytosol. 3-hydroxyacyl-[acyl-carrier-protein] dehydratase (n-C18:0) (EC 4.2.1.59), no gene assigned. MetaNetX MNXR27736.
- H+ + NADH + trans-octadec-2-enoyl-[acyl-carrier protein] => NAD+ + Octadecanoyl-ACP (n-C18:0ACP) in the cytosol. enoyl-[acyl-carrier-protein] reductase (NADH) (n-C18:0) (EC 1.3.1.9), encoded by SG9_RS13920. MetaNetX MNXR27738.
- H+ + Malonyl-[acyl-carrier protein] + Octanoyl-ACP (n-C8:0ACP) => 3-Oxodecanoyl-[acyl-carrier protein] + acyl carrier protein + CO2 in the cytosol. 3-oxoacyl-[acyl-carrier-protein] synthase (n-C10:0) (EC 2.3.1.41), encoded by (SG9_RS16125 and SG9_RS16145) or SG9_RS18255. MetaNetX MNXR81380.
- 3-Oxodecanoyl-[acyl-carrier protein] + H+ + NADPH <=> (R)-3-Hydroxydecanoyl-[acyl-carrier protein] + NADP+ in the cytosol. 3-oxoacyl-[acyl-carrier-protein] reductase (n-C10:0) (EC 1.1.1.100), encoded by SG9_RS16135. MetaNetX MNXR68183.
- (R)-3-Hydroxydecanoyl-[acyl-carrier protein] => H2O + trans-Dec-2-enoyl-[acyl-carrier protein] in the cytosol. 3-hydroxyacyl-[acyl-carrier-protein] dehydratase (n-C10:0) (EC 4.2.1.59), no gene assigned. MetaNetX MNXR68167.
- H+ + NADH + trans-Dec-2-enoyl-[acyl-carrier protein] => Decanoyl-ACP (n-C10:0ACP) + NAD+ in the cytosol. enoyl-[acyl-carrier-protein] reductase (NADH) (n-C10:0) (EC 1.3.1.9), encoded by SG9_RS13920. MetaNetX MNXR68768.
- Decanoyl-ACP (n-C10:0ACP) + H+ + Malonyl-[acyl-carrier protein] => 3-Oxododecanoyl-[acyl-carrier protein] + acyl carrier protein + CO2 in the cytosol. 3-oxoacyl-[acyl-carrier-protein] synthase (n-C12:0) (EC 2.3.1.41), encoded by (SG9_RS16125 and SG9_RS16145) or SG9_RS18255. MetaNetX MNXR81381.
- 3-Oxododecanoyl-[acyl-carrier protein] + H+ + NADPH <=> (R)-3-Hydroxydodecanoyl-[acyl-carrier protein] + NADP+ in the cytosol. 3-oxoacyl-[acyl-carrier-protein] reductase (n-C12:0) (EC 1.1.1.100), encoded by SG9_RS16135. MetaNetX MNXR68184.
- (R)-3-Hydroxydodecanoyl-[acyl-carrier protein] => H2O + trans-Dodec-2-enoyl-[acyl-carrier protein] in the cytosol. 3-hydroxyacyl-[acyl-carrier-protein] dehydratase (n-C12:0) (EC 4.2.1.59), no gene assigned. MetaNetX MNXR68168.
- H+ + NADH + trans-Dodec-2-enoyl-[acyl-carrier protein] => Dodecanoyl-ACP (n-C12:0ACP) + NAD+ in the cytosol. enoyl-[acyl-carrier-protein] reductase (NADH) (n-C12:0) (EC 1.3.1.9), encoded by SG9_RS13920. MetaNetX MNXR68770.
- 10-methyl-dodecanoyl-ACP + H+ + Malonyl-[acyl-carrier protein] => 12-methyl-3-oxo-tetra-decanoyl-ACP + acyl carrier protein + CO2 in the cytosol. 10-methyl-dodecanoyl-ACPmalonyl-[acyl-carrier-protein] C-acyltransferase (decarboxylating) (EC 2.3.1.41), encoded by SG9_RS16125 and SG9_RS16145. MetaNetX MNXR47558.
- 12-methyl-3-oxo-tetra-decanoyl-ACP + H+ + NADPH <=> 12-methyl-3-hydroxy-tetra-decanoyl-ACP + NADP+ in the cytosol. 12-methyl-3-oxo-tetra-decanoyl-ACPNADP+ oxidoreductase (EC 1.1.1.100), encoded by SG9_RS16135. MetaNetX MNXR27650.
- 12-methyl-3-hydroxy-tetra-decanoyl-ACP => 12-methyl-trans-tetra-dec-2-enoyl-ACP + H2O in the cytosol. 12-methyl-3-hydroxy-tetra-decanoyl-ACP hydro-lyase (EC 4.2.1.59), no gene assigned. MetaNetX MNXR27651.
- 12-methyl-trans-tetra-dec-2-enoyl-ACP + H+ + NADH => 12-methyl-tetra-decanoyl-ACP + NAD+ in the cytosol. 12-methyl-trans-tetra-dec-2-enoyl-ACPNAD+ oxidoreductase (A-specific) (EC 1.3.1.9), encoded by SG9_RS13920. MetaNetX MNXR27711.
- 12-methyl-tetra-decanoyl-ACP + H+ + Malonyl-[acyl-carrier protein] => 14-methyl-3-oxo-hexa-decanoyl-ACP + acyl carrier protein + CO2 in the cytosol. 12-methyl-tetra-decanoyl-ACPmalonyl-[acyl-carrier-protein] C-acyltransferase (decarboxylating) (EC 2.3.1.41), encoded by SG9_RS16125 and SG9_RS16145. MetaNetX MNXR47559.
- 14-methyl-3-oxo-hexa-decanoyl-ACP + H+ + NADPH <=> 14-methyl-3-hydroxy-hexa-decanoyl-ACP + NADP+ in the cytosol. 14-methyl-3-oxo-hexa-decanoyl-ACPNADP+ oxidoreductase (EC 1.1.1.100), encoded by SG9_RS16135. MetaNetX MNXR27654.
- 14-methyl-3-hydroxy-hexa-decanoyl-ACP => 14-methyl-trans-hexa-dec-2-enoyl-ACP + H2O in the cytosol. 14-methyl-3-hydroxy-hexa-decanoyl-ACP hydro-lyase (EC 4.2.1.59), no gene assigned. MetaNetX MNXR27655.
- 14-methyl-trans-hexa-dec-2-enoyl-ACP + H+ + NADH => 14-methyl-hexa-decanoyl-ACP + NAD+ in the cytosol. 14-methyl-trans-hexa-dec-2-enoyl-ACPNAD+ oxidoreductase (A-specific) (EC 1.3.1.9), encoded by SG9_RS13920. MetaNetX MNXR27712.
- 11-methyl-dodecanoyl-ACP + H+ + Malonyl-[acyl-carrier protein] => 13-methyl-3-oxo-tetra-decanoyl-ACP + acyl carrier protein + CO2 in the cytosol. 11-methyl-dodecanoyl-ACPmalonyl-[acyl-carrier-protein] C-acyltransferase (decarboxylating) (EC 2.3.1.41), encoded by SG9_RS16145 and SG9_RS16125. MetaNetX MNXR47565.
- 13-methyl-3-oxo-tetra-decanoyl-ACP + H+ + NADPH <=> 13-methyl-3-hydroxy-tetra-decanoyl-ACP + NADP+ in the cytosol. 13-methyl-3-oxo-tetra-decanoyl-ACPNADP+ oxidoreductase (EC 1.1.1.100), encoded by SG9_RS16135. MetaNetX MNXR27675.
- 13-methyl-3-hydroxy-tetra-decanoyl-ACP => 13-methyl-trans-tetra-dec-2-enoyl-ACP + H2O in the cytosol. 13-methyl-3-hydroxy-tetra-decanoyl-ACP hydro-lyase (EC 4.2.1.59), no gene assigned. MetaNetX MNXR27676.
- 13-methyl-trans-tetra-dec-2-enoyl-ACP + H+ + NADH => 13-methyl-tetra-decanoyl-ACP + NAD+ in the cytosol. 13-methyl-trans-tetra-dec-2-enoyl-ACPNAD+ oxidoreductase (A-specific) (EC 1.3.1.9), encoded by SG9_RS13920. MetaNetX MNXR27717.
- 13-methyl-tetra-decanoyl-ACP + H+ + Malonyl-[acyl-carrier protein] => 15-methyl-3-oxo-hexa-decanoyl-ACP + acyl carrier protein + CO2 in the cytosol. 13-methyl-tetra-decanoyl-ACPmalonyl-[acyl-carrier-protein] C-acyltransferase (decarboxylating) (EC 2.3.1.41), encoded by SG9_RS16145 and SG9_RS16125. MetaNetX MNXR47566.
- 15-methyl-3-oxo-hexa-decanoyl-ACP + H+ + NADPH <=> 15-methyl-3-hydroxy-hexa-decanoyl-ACP + NADP+ in the cytosol. 15-methyl-3-oxo-hexa-decanoyl-ACPNADP+ oxidoreductase (EC 1.1.1.100), encoded by SG9_RS16135. MetaNetX MNXR27679.
- 15-methyl-3-hydroxy-hexa-decanoyl-ACP => 15-methyl-trans-hexa-dec-2-enoyl-ACP + H2O in the cytosol. 15-methyl-3-hydroxy-hexa-decanoyl-ACP hydro-lyase (EC 4.2.1.59), no gene assigned. MetaNetX MNXR27680.
- 15-methyl-trans-hexa-dec-2-enoyl-ACP + H+ + NADH => 15-methyl-hexa-decanoyl-ACP + NAD+ in the cytosol. 15-methyl-trans-hexa-dec-2-enoyl-ACPNAD+ oxidoreductase (A-specific) (EC 1.3.1.9), encoded by SG9_RS13920. MetaNetX MNXR27718.
- 12-methyl-tridecanoyl-ACP + H+ + Malonyl-[acyl-carrier protein] => 14-methyl-3-oxo-pentadecanoyl-ACP + acyl carrier protein + CO2 in the cytosol. 12-methyl-tridecanoyl-ACPmalonyl-[acyl-carrier-protein] C-acyltransferase (decarboxylating) (EC 2.3.1.41), encoded by SG9_RS16125 and SG9_RS16145. MetaNetX MNXR47573.
- 14-methyl-3-oxo-pentadecanoyl-ACP + H+ + NADPH <=> 14-methyl-3-hydroxy-pentadecanoyl-ACP + NADP+ in the cytosol. 14-methyl-3-oxo-pentadecanoyl-ACPNADP+ oxidoreductase (EC 1.1.1.100), encoded by SG9_RS16135. MetaNetX MNXR27704.
- 2-methylpropionyl-ACP,isobutyryl-ACP + H+ + Malonyl-[acyl-carrier protein] => 4-methyl-3-oxo-pentanoyl-ACP + acyl carrier protein + CO2 in the cytosol. 2-methylpropionyl-ACPmalonyl-[acyl-carrier-protein] C-acyltransferase (decarboxylating) (EC 2.3.1.41), encoded by SG9_RS16145 and SG9_RS16125. MetaNetX MNXR47568.
- 4-methyl-3-oxo-pentanoyl-ACP + H+ + NADPH <=> 4-methyl-3-hydroxy-pentanoyl-ACP + NADP+ in the cytosol. 4-methyl-3-oxo-pentanoyl-ACPNADP+ oxidoreductase (EC 1.1.1.100), encoded by SG9_RS16135. MetaNetX MNXR27684.
- 3-methylbutanoyl-ACP,isovaleryl-ACP + H+ + Malonyl-[acyl-carrier protein] => 5-methyl-3-oxo-hexanoyl-ACP + acyl carrier protein + CO2 in the cytosol. 3-methylbutanoyl-ACPmalonyl-[acyl-carrier-protein] C-acyltransferase (decarboxylating) (EC 2.3.1.41), encoded by SG9_RS16145 and SG9_RS16125. MetaNetX MNXR47561.
- 5-methyl-3-oxo-hexanoyl-ACP + H+ + NADPH <=> 5-methyl-3-hydroxy-hexanoyl-ACP + NADP+ in the cytosol. 5-methyl-3-oxo-hexanoyl-ACPNADP+ oxidoreductase (EC 1.1.1.100), encoded by SG9_RS16135. MetaNetX MNXR27659.
- 5-methyl-3-hydroxy-hexanoyl-ACP => 5-methyl-trans-hex-2-enoyl-ACP + H2O in the cytosol. 5-methyl-3-hydroxy-hexanoyl-ACP hydro-lyase (EC 4.2.1.59), no gene assigned. MetaNetX MNXR27660.
- 5-methyl-trans-hex-2-enoyl-ACP + H+ + NADH => 5-methyl-hexanoyl-ACP + NAD+ in the cytosol. 5-methyl-trans-hex-2-enoyl-ACPNAD+ oxidoreductase (A-specific) (EC 1.3.1.9), encoded by SG9_RS13920. MetaNetX MNXR27713.
- 5-methyl-hexanoyl-ACP + H+ + Malonyl-[acyl-carrier protein] => 7-methyl-3-oxo-octanoyl-ACP + acyl carrier protein + CO2 in the cytosol. 5-methyl-hexanoyl-ACPmalonyl-[acyl-carrier-protein] C-acyltransferase (decarboxylating) (EC 2.3.1.41), encoded by SG9_RS16125 and SG9_RS16145. MetaNetX MNXR47562.
- 7-methyl-3-oxo-octanoyl-ACP + H+ + NADPH <=> 7-methyl-3-hydroxy-octanoyl-ACP + NADP+ in the cytosol. 7-methyl-3-oxo-octanoyl-ACPNADP+ oxidoreductase (EC 1.1.1.100), encoded by SG9_RS16135. MetaNetX MNXR27663.
- 7-methyl-3-hydroxy-octanoyl-ACP => 7-methyl-trans-oct-2-enoyl-ACP + H2O in the cytosol. 7-methyl-3-hydroxy-octanoyl-ACP hydro-lyase (EC 4.2.1.59), no gene assigned. MetaNetX MNXR27664.
- 7-methyl-trans-oct-2-enoyl-ACP + H+ + NADH => 7-methyl-octanoyl-ACP + NAD+ in the cytosol. 7-methyl-trans-oct-2-enoyl-ACPNAD+ oxidoreductase (A-specific) (EC 1.3.1.9), encoded by SG9_RS13920. MetaNetX MNXR27714.
- 7-methyl-octanoyl-ACP + H+ + Malonyl-[acyl-carrier protein] => 9-methyl-3-oxo-decanoyl-ACP + acyl carrier protein + CO2 in the cytosol. 7-methyl-octanoyl-ACPmalonyl-[acyl-carrier-protein] C-acyltransferase (decarboxylating) (EC 2.3.1.41), encoded by SG9_RS16125 and SG9_RS16145. MetaNetX MNXR47563.
- 9-methyl-3-oxo-decanoyl-ACP + H+ + NADPH <=> 9-methyl-3-hydroxy-decanoyl-ACP + NADP+ in the cytosol. 9-methyl-3-oxo-decanoyl-ACPNADP+ oxidoreductase (EC 1.1.1.100), encoded by SG9_RS16135. MetaNetX MNXR27667.
- 9-methyl-3-hydroxy-decanoyl-ACP => 9-methyl-trans-dec-2-enoyl-ACP + H2O in the cytosol. 9-methyl-3-hydroxy-decanoyl-ACP hydro-lyase (EC 4.2.1.59), no gene assigned. MetaNetX MNXR27668.
- 9-methyl-trans-dec-2-enoyl-ACP + H+ + NADH => 9-methyl-decanoyl-ACP + NAD+ in the cytosol. 9-methyl-trans-dec-2-enoyl-ACPNAD+ oxidoreductase (A-specific) (EC 1.3.1.9), encoded by SG9_RS13920. MetaNetX MNXR27715.
- 9-methyl-decanoyl-ACP + H+ + Malonyl-[acyl-carrier protein] => 11-methyl-3-oxo-dodecanoyl-ACP + acyl carrier protein + CO2 in the cytosol. 9-methyl-decanoyl-ACPmalonyl-[acyl-carrier-protein] C-acyltransferase (decarboxylating) (EC 2.3.1.41), encoded by SG9_RS16145 and SG9_RS16125. MetaNetX MNXR47564.
- 11-methyl-3-oxo-dodecanoyl-ACP + H+ + NADPH <=> 11-methyl-3-hydroxy-dodecanoyl-ACP + NADP+ in the cytosol. 11-methyl-3-oxo-dodecanoyl-ACPNADP+ oxidoreductase (EC 1.1.1.100), encoded by SG9_RS16135. MetaNetX MNXR27671.
- 11-methyl-3-hydroxy-dodecanoyl-ACP => 11-methyl-trans-dodec-2-enoyl-ACP + H2O in the cytosol. 11-methyl-3-hydroxy-dodecanoyl-ACP hydro-lyase (EC 4.2.1.59), no gene assigned. MetaNetX MNXR27672.
- 11-methyl-trans-dodec-2-enoyl-ACP + H+ + NADH => 11-methyl-dodecanoyl-ACP + NAD+ in the cytosol. 11-methyl-trans-dodec-2-enoyl-ACPNAD+ oxidoreductase (A-specific) (EC 1.3.1.9), encoded by SG9_RS13920. MetaNetX MNXR27716.
- 2-methylbutanoyl-ACP,2-methylbutyryl-ACP + H+ + Malonyl-[acyl-carrier protein] => 4-methyl-3-oxo-hexanoyl-ACP + acyl carrier protein + CO2 in the cytosol. 4-methyl-3-oxo-hexanoyl-ACPmalonyl-[acyl-carrier-protein] C-acyltransferase (decarboxylating) (EC 2.3.1.41), encoded by SG9_RS16145 and SG9_RS16125. MetaNetX MNXR47554.
- 4-methyl-3-oxo-hexanoyl-ACP + H+ + NADPH <=> 4-methyl-3-hydroxy-hexanoyl-ACP + NADP+ in the cytosol. 4-methyl-3-oxo-hexanoyl-ACPNADP+ oxidoreductase (EC 1.1.1.100), encoded by SG9_RS16135. MetaNetX MNXR27634.
- 4-methyl-3-hydroxy-hexanoyl-ACP => 4-methyl-trans-hex-2-enoyl-ACP + H2O in the cytosol. 4-methyl-3-hydroxy-hexanoyl-ACP hydro-lyase (EC 4.2.1.59), no gene assigned. MetaNetX MNXR27635.
- 4-methyl-trans-hex-2-enoyl-ACP + H+ + NADH => 4-methyl-hexanoyl-ACP + NAD+ in the cytosol. 4-methyl-trans-hex-2-enoyl-ACPNAD+ oxidoreductase (A-specific) (EC 1.3.1.9), encoded by SG9_RS13920. MetaNetX MNXR27707.
- 4-methyl-hexanoyl-ACP + H+ + Malonyl-[acyl-carrier protein] => 6-methyl-3-oxo-octanoyl-ACP + acyl carrier protein + CO2 in the cytosol. 4-methyl-hexanoyl-ACPmalonyl-[acyl-carrier-protein] C-acyltransferase (decarboxylating) (EC 2.3.1.41), encoded by SG9_RS16125 and SG9_RS16145. MetaNetX MNXR47555.
- 6-methyl-3-oxo-octanoyl-ACP + H+ + NADPH <=> 6-methyl-3-hydroxy-octanoyl-ACP + NADP+ in the cytosol. 6-methyl-3-oxo-octanoyl-ACPNADP+ oxidoreductase (EC 1.1.1.100), encoded by SG9_RS16135. MetaNetX MNXR27638.
- 6-methyl-3-hydroxy-octanoyl-ACP => 6-methyl-trans-oct-2-enoyl-ACP + H2O in the cytosol. 6-methyl-3-hydroxy-octanoyl-ACP hydro-lyase (EC 4.2.1.59), no gene assigned. MetaNetX MNXR27639.
- 6-methyl-trans-oct-2-enoyl-ACP + H+ + NADH => 6-methyl-octanoyl-ACP + NAD+ in the cytosol. 6-methyl-trans-oct-2-enoyl-ACPNAD+ oxidoreductase (A-specific) (EC 1.3.1.9), encoded by SG9_RS13920. MetaNetX MNXR27708.
- 6-methyl-octanoyl-ACP + H+ + Malonyl-[acyl-carrier protein] => 8-methyl-3-oxo-decanoyl-ACP + acyl carrier protein + CO2 in the cytosol. 6-methyl-octanoyl-ACPmalonyl-[acyl-carrier-protein] C-acyltransferase (decarboxylating) (EC 2.3.1.41), encoded by SG9_RS16125 and SG9_RS16145. MetaNetX MNXR47556.
- 8-methyl-3-oxo-decanoyl-ACP + H+ + NADPH <=> 8-methyl-3-hydroxy-decanoyl-ACP + NADP+ in the cytosol. 8-methyl-3-oxo-decanoyl-ACPNADP+ oxidoreductase (EC 1.1.1.100), encoded by SG9_RS16135. MetaNetX MNXR27642.
- 8-methyl-3-hydroxy-decanoyl-ACP => 8-methyl-trans-dec-2-enoyl-ACP + H2O in the cytosol. 8-methyl-3-hydroxy-decanoyl-ACP hydro-lyase (EC 4.2.1.59), no gene assigned. MetaNetX MNXR27643.
- 8-methyl-trans-dec-2-enoyl-ACP + H+ + NADH => 8-methyl-decanoyl-ACP + NAD+ in the cytosol. 8-methyl-trans-dec-2-enoyl-ACPNAD+ oxidoreductase (A-specific) (EC 1.3.1.9), encoded by SG9_RS13920. MetaNetX MNXR27709.
- 8-methyl-decanoyl-ACP + H+ + Malonyl-[acyl-carrier protein] => 10-methyl-3-oxo-dodecanoyl-ACP + acyl carrier protein + CO2 in the cytosol. 8-methyl-decanoyl-ACPmalonyl-[acyl-carrier-protein] C-acyltransferase (decarboxylating) (EC 2.3.1.41), encoded by SG9_RS16145 and SG9_RS16125. MetaNetX MNXR47557.
- 10-methyl-3-oxo-dodecanoyl-ACP + H+ + NADPH <=> 10-methyl-3-hydroxy-dodecanoyl-ACP + NADP+ in the cytosol. 10-methyl-3-oxo-dodecanoyl-ACPNADP+ oxidoreductase (EC 1.1.1.100), encoded by SG9_RS16135. MetaNetX MNXR27646.
- 10-methyl-3-hydroxy-dodecanoyl-ACP => 10-methyl-trans-dodec-2-enoyl-ACP + H2O in the cytosol. 10-methyl-3-hydroxy-dodecanoyl-ACP hydro-lyase (EC 4.2.1.59), no gene assigned. MetaNetX MNXR27647.
- 10-methyl-trans-dodec-2-enoyl-ACP + H+ + NADH => 10-methyl-dodecanoyl-ACP + NAD+ in the cytosol. 10-methyl-trans-dodec-2-enoyl-ACPNAD+ oxidoreductase (A-specific) (EC 1.3.1.9), encoded by SG9_RS13920. MetaNetX MNXR27710.
- 4-methyl-pentanoyl-ACP + H+ + Malonyl-[acyl-carrier protein] => 6-methyl-3-oxo-heptanoyl-ACP + acyl carrier protein + CO2 in the cytosol. 4-methyl-pentanoyl-ACPmalonyl-[acyl-carrier-protein] C-acyltransferase (decarboxylating) (EC 2.3.1.41), encoded by SG9_RS16125 and SG9_RS16145. MetaNetX MNXR47569.
- 6-methyl-3-oxo-heptanoyl-ACP + H+ + NADPH <=> 6-methyl-3-hydroxy-heptanoyl-ACP + NADP+ in the cytosol. 6-methyl-3-oxo-heptanoyl-ACPNADP+ oxidoreductase (EC 1.1.1.100), encoded by SG9_RS16135. MetaNetX MNXR27688.
- Butyryl-ACP (n-C4:0ACP) + H+ + Malonyl-[acyl-carrier protein] => 3-Oxohexanoyl-[acyl-carrier protein] + acyl carrier protein + CO2 in the cytosol. 3-oxoacyl-[acyl-carrier-protein] synthase (n-C6:0) (EC 2.3.1.41), encoded by (SG9_RS16125 and SG9_RS16145) or SG9_RS18255. MetaNetX MNXR81385.
- 3-Oxohexanoyl-[acyl-carrier protein] + H+ + NADPH <=> (R)-3-Hydroxyhexanoyl-[acyl-carrier protein] + NADP+ in the cytosol. 3-oxoacyl-[acyl-carrier-protein] reductase (n-C6:0) (EC 1.1.1.100), encoded by SG9_RS16135. MetaNetX MNXR68190.
- (R)-3-Hydroxyhexanoyl-[acyl-carrier protein] => H2O + trans-Hex-2-enoyl-[acyl-carrier protein] in the cytosol. 3-hydroxyacyl-[acyl-carrier-protein] dehydratase (n-C6:0) (EC 4.2.1.59), no gene assigned. MetaNetX MNXR68177.
- H+ + NADH + trans-Hex-2-enoyl-[acyl-carrier protein] => Hexanoyl-ACP (n-C6:0ACP) + NAD+ in the cytosol. enoyl-[acyl-carrier-protein] reductase (NADH) (n-C6:0) (EC 1.3.1.9), encoded by SG9_RS13920. MetaNetX MNXR68780.
- H+ + Hexanoyl-ACP (n-C6:0ACP) + Malonyl-[acyl-carrier protein] => 3-Oxooctanoyl-[acyl-carrier protein] + acyl carrier protein + CO2 in the cytosol. 3-oxoacyl-[acyl-carrier-protein] synthase (n-C8:0) (EC 2.3.1.41), encoded by (SG9_RS16145 and SG9_RS16125) or SG9_RS18255. MetaNetX MNXR81386.
- 3-Oxooctanoyl-[acyl-carrier protein] + H+ + NADPH <=> (R)-3-Hydroxyoctanoyl-[acyl-carrier protein] + NADP+ in the cytosol. 3-oxoacyl-[acyl-carrier-protein] reductase (n-C8:0) (EC 1.1.1.100), encoded by SG9_RS16135. MetaNetX MNXR68191.
- (R)-3-Hydroxyoctanoyl-[acyl-carrier protein] => H2O + trans-Oct-2-enoyl-[acyl-carrier protein] in the cytosol. 3-hydroxyacyl-[acyl-carrier-protein] dehydratase (n-C8:0) (EC 4.2.1.59), no gene assigned. MetaNetX MNXR68178.
- H+ + NADH + trans-Oct-2-enoyl-[acyl-carrier protein] => NAD+ + Octanoyl-ACP (n-C8:0ACP) in the cytosol. enoyl-[acyl-carrier-protein] reductase (NADH) (n-C8:0) (EC 1.3.1.9), encoded by SG9_RS13920. MetaNetX MNXR68782.
- 6-methyl-heptanoyl-ACP + H+ + Malonyl-[acyl-carrier protein] => 8-methyl-3-oxo-nonanoyl-ACP + acyl carrier protein + CO2 in the cytosol. 6-methyl-heptanoyl-ACPmalonyl-[acyl-carrier-protein] C-acyltransferase (decarboxylating) (EC 2.3.1.41), encoded by SG9_RS16125 and SG9_RS16145. MetaNetX MNXR47570.
- 8-methyl-3-oxo-nonanoyl-ACP + H+ + NADPH <=> 8-methyl-3-hydroxy-nonanoyl-ACP + NADP+ in the cytosol. 8-methyl-3-oxo-nonanoyl-ACPNADP+ oxidoreductase (EC 1.1.1.100), encoded by SG9_RS16135. MetaNetX MNXR27692.
- 8-methyl-nonanoyl-ACP + H+ + Malonyl-[acyl-carrier protein] => 10-methyl-3-oxo-undecanoyl-ACP + acyl carrier protein + CO2 in the cytosol. 8-methyl-nonanoyl-ACPmalonyl-[acyl-carrier-protein] C-acyltransferase (decarboxylating) (EC 2.3.1.41), encoded by SG9_RS16145 and SG9_RS16125. MetaNetX MNXR47571.
- 10-methyl-3-oxo-undecanoyl-ACP + H+ + NADPH <=> 10-methyl-3-hydroxy-undecanoyl-ACP + NADP+ in the cytosol. 10-methyl-3-oxo-undecanoyl-ACPNADP+ oxidoreductase (EC 1.1.1.100), encoded by SG9_RS16135. MetaNetX MNXR27696.
- Acetyl-ACP + H+ + Malonyl-[acyl-carrier protein] => acyl carrier protein + Acetoacetyl-ACP + CO2 in the cytosol. beta-ketoacyl-ACP synthase (EC 2.3.1.41), encoded by (SG9_RS16125 and SG9_RS16145) or SG9_RS18255. MetaNetX MNXR83172.
- Acetoacetyl-ACP + H+ + NADPH <=> (3R)-3-Hydroxyacyl-[acyl-carrier protein] + NADP+ in the cytosol. 3-oxoacyl-[acyl-carrier-protein] reductase (n-C4:0) (EC 1.1.1.100), encoded by SG9_RS16135. MetaNetX MNXR74285.
- (3R)-3-Hydroxyacyl-[acyl-carrier protein] => But-2-enoyl-[acyl-carrier protein] + H2O in the cytosol. 3-hydroxyacyl-[acyl-carrier-protein] dehydratase (n-C4:0) (EC 4.2.1.59), no gene assigned. MetaNetX MNXR71008.
- But-2-enoyl-[acyl-carrier protein] + H+ + NADH => Butyryl-ACP (n-C4:0ACP) + NAD+ in the cytosol. enoyl-[acyl-carrier-protein] reductase (NADH) (n-C4:0) (EC 1.3.1.9), encoded by SG9_RS13920.
- 12-methyl-trans-tridec-2-enoyl-ACP + H+ + NADH => 12-methyl-tridecanoyl-ACP + NAD+ in the cytosol. 12-methyl-trans-tridec-2-enoyl-ACPNAD+ oxidoreductase (A-specific) (EC 1.3.1.9), encoded by SG9_RS13920. MetaNetX MNXR27723.
- 14-methyl-trans-pentadec-2-enoyl-ACP + H+ + NADH => 14-methyl-pentadecanoyl-ACP + NAD+ in the cytosol. 14-methyl-trans-pentadec-2-enoyl-ACPNAD+ oxidoreductase (A-specific) (EC 1.3.1.9), encoded by SG9_RS13920. MetaNetX MNXR27724.
- 4-methyl-trans-pent-2-enoyl-ACP + H+ + NADH => 4-methyl-pentanoyl-ACP + NAD+ in the cytosol. 4-methyl-trans-pent-2-enoyl-ACPNAD+ oxidoreductase (A-specific) (EC 1.3.1.9), encoded by SG9_RS13920. MetaNetX MNXR27719.
- 6-methyl-trans-hept-2-enoyl-ACP + H+ + NADH => 6-methyl-heptanoyl-ACP + NAD+ in the cytosol. 6-methyl-trans-hept-2-enoyl-ACPNAD+ oxidoreductase (A-specific) (EC 1.3.1.9), encoded by SG9_RS13920. MetaNetX MNXR27720.
- 8-methyl-trans-non-2-enoyl-ACP + H+ + NADH => 8-methyl-nonanoyl-ACP + NAD+ in the cytosol. 8-methyl-trans-non-2-enoyl-ACPNAD+ oxidoreductase (A-specific) (EC 1.3.1.9), encoded by SG9_RS13920. MetaNetX MNXR27721.
- 2-Methylprop-2-enoyl-CoA + H2O => (S)-3-Hydroxyisobutyryl-CoA in the cytosol. 3-hydroxyacyl-CoA dehydratase (3-hydroxyisobutyryl-CoA) (EC 4.2.1.17), encoded by SG9_RS18305 or SG9_RS23310. MetaNetX MNXR32870.
- 2-methylcrotonoyl-CoA(4-) + H2O <=> (2S,3S)-3-hydroxy-2-methylbutanoyl-CoA(4-) in the cytosol. 2-Methylprop-2-enoyl-CoA (2-Methylbut-2-enoyl-CoA) (EC 4.2.1.17), encoded by SG9_RS23310 or SG9_RS18305. MetaNetX MNXR1873.
- (2S,3S)-3-hydroxy-2-methylbutanoyl-CoA(4-) + NAD+ <=> 2-methylacetoacetyl-CoA(4-) + H+ + NADH in the cytosol. 3-hydroxyacyl-CoA dehydrogenase (2-Methylacetoacetyl-CoA) (EC 1.1.1.35), encoded by unknown gene and (SG9_RS23310 or SG9_RS18305). MetaNetX MNXR2909.
- ATP + CoA + tetradecanoate (n-C14:0) => AMP + Diphosphate + Tetradecanoyl-CoA (n-C14:0CoA) in the cytosol. Fatty-Acid- Coenzyme A Ligase (Tetradecanoate) (EC 6.2.1.3), encoded by SG9_RS13365.
- ATP + CoA + Hexadecanoate (n-C16:0) => AMP + Palmitoyl-CoA (n-C16:0CoA) + Diphosphate in the cytosol. C160 Fatty Acid Activation (EC 6.2.1.3), encoded by SG9_RS13365.
- ATP + CoA + Hexadecenoate (n-C16:1) <=> AMP + Hexadecenoyl-CoA (n-C16:1CoA) + Diphosphate in the cytosol. Fatty-Acid- Coenzyme A Ligase (Hexadecenoate), encoded by SG9_RS13365. MetaNetX MNXR99156.
- ATP + CoA + octadecanoate (n-C18:0) => AMP + Diphosphate + Stearoyl-CoA (n-C18:0CoA) in the cytosol. C180 Fatty Acid Activation (EC 6.2.1.3), encoded by SG9_RS13365.
- ATP + CoA + octadecenoate (n-C18:1) => AMP + Octadecenoyl-CoA (n-C18:1CoA) + Diphosphate in the cytosol. C181 Fatty Acid Activation (EC 6.2.1.3), encoded by SG9_RS13365.
- ATP + CoA + Fatty acid (Anteiso-C15:0) <=> fa4coa,Anteiso-C15:0 CoA Anteisopentadecanoyl-CoA + AMP + Diphosphate in the cytosol. fatty-acid--CoA ligase (ANTEISO15) (EC 6.2.1.3), encoded by SG9_RS13365. MetaNetX MNXR27602.
- ATP + CoA + Fatty acid (Anteiso-C17:0) <=> fa12coa,Anteiso-C17:0 CoA Anteisoheptadecanoyl-CoA + AMP + Diphosphate in the cytosol. fatty-acid--CoA ligase (ANTEISO17) (EC 6.2.1.3), encoded by SG9_RS13365. MetaNetX MNXR27605.
- ATP + CoA + Fatty acid (Iso-C14:0) <=> AMP + fa1coa,Iso-C14:0 CoA Isotetradecanoyl-CoA + Diphosphate in the cytosol. fatty-acid--CoA ligase (ISO14) (EC 6.2.1.3), encoded by SG9_RS13365. MetaNetX MNXR27601.
- ATP + CoA + Fatty acid (Iso-C15:0) <=> AMP + fa3coa,Iso-C15:0 CoA Isopentadecanoyl-CoA + Diphosphate in the cytosol. fatty-acid--CoA ligase (ISO15) (EC 6.2.1.3), encoded by SG9_RS13365. MetaNetX MNXR27603.
- ATP + CoA + Fatty acid (iso-C16:0) <=> AMP + fa6coa,Iso-C16:0 CoA Isohexadecanoyl-CoA + Diphosphate in the cytosol. fatty-acid--CoA ligase (ISO16) (EC 6.2.1.3), encoded by SG9_RS13365. MetaNetX MNXR27604.
- ATP + CoA + Fatty acid (Iso-C17:0) <=> AMP + fa11coa, Iso-C17:0 CoA Isoheptadecanoyl-CoA + Diphosphate in the cytosol. fatty-acid--CoA ligase (ISO17) (EC 6.2.1.3), encoded by SG9_RS13365. MetaNetX MNXR27606.
- Acetoacetyl-CoA + H+ + NADH <=> (S)-3-hydroxybutanoyl-CoA(4-) + NAD+ in the cytosol. 3-hydroxyacyl-CoA dehydrogenase (acetoacetyl-CoA) (EC 1.1.1.35), encoded by (SG9_RS18305 or SG9_RS23310) and unknown gene. MetaNetX MNXR2899.
- (S)-3-hydroxybutanoyl-CoA(4-) <=> crotonoyl-CoA(4-) + H2O in the cytosol. 3-hydroxyacyl-CoA dehydratase (3-hydroxybutanoyl-CoA) (EC 4.2.1.17), encoded by SG9_RS18305 or SG9_RS23310. MetaNetX MNXR1863.
- 3-Oxohexanoyl-CoA + H+ + NADH <=> (S)-3-Hydroxyhexanoyl-CoA + NAD+ in the cytosol. 3-hydroxyacyl-CoA dehydrogenase (3-oxohexanoyl-CoA) (EC 1.1.1.35), encoded by unknown gene and (SG9_RS18305 or SG9_RS23310). MetaNetX MNXR2901.
- 3-Oxooctanoyl-CoA + H+ + NADH <=> (S)-3-Hydroxyoctanoyl-CoA + NAD+ in the cytosol. 3-hydroxyacyl-CoA dehydrogenase (3-oxooctanoyl-CoA) (EC 1.1.1.35), encoded by (SG9_RS23310 or SG9_RS18305) and unknown gene. MetaNetX MNXR2902.
- (S)-3-Hydroxyoctanoyl-CoA <=> H2O + trans-Oct-2-enoyl-CoA in the cytosol. 3-hydroxyacyl-CoA dehydratase (3-hydroxyoctanoyl-CoA) (EC 4.2.1.17), encoded by SG9_RS18305 or SG9_RS23310. MetaNetX MNXR1867.
- 3-Oxodecanoyl-CoA + H+ + NADH <=> (S)-3-Hydroxydecanoyl-CoA + NAD+ in the cytosol. 3-hydroxyacyl-CoA dehydrogenase (3-oxodecanoyl-CoA) (EC 1.1.1.35), encoded by unknown gene and (SG9_RS23310 or SG9_RS18305). MetaNetX MNXR2903.
- (S)-3-Hydroxydecanoyl-CoA <=> trans-Dec-2-enoyl-CoA + H2O in the cytosol. 3-hydroxyacyl-CoA dehydratase (3-hydroxydecanoyl-CoA) (EC 4.2.1.17), encoded by SG9_RS23310 or SG9_RS18305. MetaNetX MNXR1868.
- 3-Oxododecanoyl-CoA + H+ + NADH <=> (S)-3-Hydroxydodecanoyl-CoA + NAD+ in the cytosol. 3-hydroxyacyl-CoA dehydrogenase (3-oxododecanoyl-CoA) (EC 1.1.1.35), encoded by (SG9_RS18305 or SG9_RS23310) and unknown gene. MetaNetX MNXR2904.
- (S)-3-Hydroxydodecanoyl-CoA <=> trans-Dodec-2-enoyl-CoA + H2O in the cytosol. 3-hydroxyacyl-CoA dehydratase (3-hydroxydodecanoyl-CoA) (EC 4.2.1.17), encoded by SG9_RS23310 or SG9_RS18305. MetaNetX MNXR1869.
- 3-Oxotetradecanoyl-CoA + H+ + NADH <=> (S)-3-Hydroxytetradecanoyl-CoA + NAD+ in the cytosol. 3-hydroxyacyl-CoA dehydrogenase (3-oxotetradecanoyl-CoA) (EC 1.1.1.35), encoded by (SG9_RS23310 or SG9_RS18305) and unknown gene. MetaNetX MNXR2905.
- (S)-3-Hydroxytetradecanoyl-CoA <=> H2O + trans-Tetradec-2-enoyl-CoA in the cytosol. 3-hydroxyacyl-CoA dehydratase (3-hydroxytetradecanoyl-CoA) (EC 4.2.1.17), encoded by SG9_RS18305 or SG9_RS23310. MetaNetX MNXR1870.
- 3-oxopalmitoyl-CoA(4-) + H+ + NADH <=> (S)-3-Hydroxyhexadecanoyl-CoA + NAD+ in the cytosol. 3-hydroxyacyl-CoA dehydrogenase (3-oxohexadecanoyl-CoA) (EC 1.1.1.35), encoded by (SG9_RS18305 or SG9_RS23310) and unknown gene. MetaNetX MNXR2906.
- (S)-3-Hydroxyhexadecanoyl-CoA <=> H2O + trans-Hexadec-2-enoyl-CoA in the cytosol. 3-hydroxyacyl-CoA dehydratase (3-hydroxyhexadecanoyl-CoA) (EC 4.2.1.17), encoded by SG9_RS18305 or SG9_RS23310. MetaNetX MNXR1871.
- (3S)-3-Hydroxyadipyl-CoA + NAD+ => H+ + NADH + 3-Oxoadipyl-CoA in the cytosol. 3-hydroxyadipyl-CoA dehydrogenase (NADH) (EC 1.1.1.35), encoded by unknown gene and (SG9_RS18305 or SG9_RS23310). MetaNetX MNXR60328.

Subsystem: Fatty acid synthesis